Monobactam biosynthesis in an organism or community that the file does not name
Subsystem of model_r1 (LabFisUFV/lista-GEM), a genome-scale metabolic model of an organism or community that the file does not name. It holds 3 reactions and 4 genes.

reaction | equation | compartment | EC | gene rule | PMID
r_0215: aspartate kinase | ATP + L-aspartate → 4-phospho-L-aspartate + ADP | cytoplasm | 2.7.2.4 | ODQ76338.1 | -
r_0219: aspartate-semialdehyde dehydrogenase | 4-phospho-L-aspartate + H+ + NADPH → L-aspartate 4-semialdehyde + NADP(+) + phosphate | cytoplasm | 1.2.1.11 | ODQ72485.1 | -
r_1025: sulfate adenylyltransferase | ATP + H+ + sulphate → 5'-adenylyl sulfate + diphosphate | cytoplasm | 2.7.7.4 | ODQ75936.1 or ODQ75937.1 | -